AGORA2 Blautia gnavus ERR171257: Aminosugar metabolism
Organism: Blautia gnavus ERR171257
12 reactions and 10 genes.

reaction | equation | compartment | EC | gene rule | PMID
ACNML: N-Acetylneuraminate lyase | N-acetylneuraminate => N-acetyl-D-mannosamine + Pyruvate | cytosol | 4.1.3.3 | ERR171257.contigs.RAST.CDS.1388 | -
AMANK: N-Acetyl-D-Mannosamine Kinase | N-acetyl-D-mannosamine + ATP => N-acetyl-D-mannosamine 6-phosphate(2-) + ADP + H+ | cytosol | 2.7.1.60 | ERR171257.contigs.RAST.CDS.1389 | -
AMANAPEr: N-acetylmannosamine 6-phosphate epimerase | N-acetyl-D-mannosamine 6-phosphate(2-) <=> N-acetyl-D-glucosamine 6-phosphate(2-) | cytosol | 5.1.3.9 | ERR171257.contigs.RAST.CDS.1387 | -
AGDC: N-Acetylglucosamine-6-Phosphate Deacetylase | N-acetyl-D-glucosamine 6-phosphate(2-) + H2O => Acetate + D-Glucosamine 6-phosphate | cytosol | 3.5.1.25 | ERR171257.contigs.RAST.CDS.1229 | -
G6PDA: Glucosamine-6-Phosphate Deaminase | D-Glucosamine 6-phosphate + H2O => D-Fructose 6-phosphate + Ammonium | cytosol | 3.5.99.6 | ERR171257.contigs.RAST.CDS.877 | -
GF6PTA: Glutamine-Fructose-6-Phosphate Transaminase | D-Fructose 6-phosphate + L-glutamine => D-Glucosamine 6-phosphate + L-glutamate | cytosol | 2.6.1.16 | ERR171257.contigs.RAST.CDS.2400 | -
UAGDP: UDP-N-Acetylglucosamine Diphosphorylase | N-Acetyl-D-glucosamine 1-phosphate + H+ + UTP => Diphosphate + UDP-N-acetyl-alpha-D-glucosamine(2-) | cytosol | 2.7.7.23 | unknown gene and ERR171257.contigs.RAST.CDS.656 | -
UAG2E: UDP-N-acetylglucosamine 2-epimerase | UDP-N-acetyl-alpha-D-glucosamine(2-) <=> UDP-N-acetyl-D-mannosamine | cytosol | 5.1.3.14 | - | -
UACMAMAT: beta-1,4-N-acetylmannosaminyltransferase | UDP-N-acetyl-D-mannosamine + Undecaprenyl diphospho N-acetyl-glucosamine <=> N-Acetyl-beta-D-mannosaminyl-1,4-N-acetyl-D- glucosaminyldiphosphoundecaprenol + H+ + UDP | cytosol | 2.4.1.187 | - | -
UAG4E: UDP-N-Acetylglucosamine 4-Epimerase | UDP-N-acetyl-alpha-D-glucosamine(2-) <=> UDP-N-acetyl-D-galactosamine(2-) | cytosol | 5.1.3.7 | ERR171257.contigs.RAST.CDS.2888 | -
UAGCVT_r: UDP-N-acetylglucosamine 1-carboxyvinyltransferase (EC 2.5.1.7) | Phosphoenolpyruvate + UDP-N-acetyl-alpha-D-glucosamine(2-) <=> phosphate + UDP-N-acetyl-3-O-(1-carboxyvinyl)-D-glucosamine | cytosol | 2.5.1.7 | ERR171257.contigs.RAST.CDS.405 | -
UDPGALM: UDPgalactopyranose mutase | UDP-D-galactose(2-) => UDP-D-galacto-1,4-furanose | cytosol | 5.4.99.9 | ERR171257.contigs.RAST.CDS.1450 | -

Genes: ERR171257.contigs.RAST.CDS.1388, ERR171257.contigs.RAST.CDS.1229, ERR171257.contigs.RAST.CDS.1387, ERR171257.contigs.RAST.CDS.1389, ERR171257.contigs.RAST.CDS.877, ERR171257.contigs.RAST.CDS.2400, ERR171257.contigs.RAST.CDS.2888, ERR171257.contigs.RAST.CDS.405, ERR171257.contigs.RAST.CDS.656, ERR171257.contigs.RAST.CDS.1450